Biosynthesis of nucleotide sugars - Pseudomonas bubulae
KEGG pathway pbub01250
Organism: Pseudomonas bubulae (Prokaryotes > Bacteria > other Gammaproteobacteria > Pseudomonas)
Derived from the reference map by orthology, which does not show that the pathway is active here.
Only part of this genome's gene assignments is listed here.
Class: Pathway map

## UDP-MurNAc biosynthesis, Fru-6P => UDP-MurNAc (module M00995, complete in this genome)
1) D-Fructose 6-phosphate => D-Glucosamine 6-phosphate. L-Glutamine + D-Fructose 6-phosphate <=> L-Glutamate + D-Glucosamine 6-phosphate (R00768, EC 2.6.1.16). Catalysed by glutamine---fructose-6-phosphate transaminase (isomerizing): glmS (V6B39_03870).
2) D-Glucosamine 6-phosphate => alpha-D-Glucosamine 1-phosphate. alpha-D-Glucosamine 1-phosphate <=> D-Glucosamine 6-phosphate (R02060, EC 5.4.2.10). Catalysed by phosphoglucosamine mutase: glmM (V6B39_00250).
3) alpha-D-Glucosamine 1-phosphate => N-Acetyl-alpha-D-glucosamine 1-phosphate. Acetyl-CoA + alpha-D-Glucosamine 1-phosphate <=> CoA + N-Acetyl-alpha-D-glucosamine 1-phosphate (R05332, EC 2.3.1.157). Catalysed by bifunctional UDP-N-acetylglucosamine pyrophosphorylase / glucosamine-1-phosphate N-acetyltransferase: glmU (V6B39_03880).
4) N-Acetyl-alpha-D-glucosamine 1-phosphate => UDP-N-acetyl-alpha-D-glucosamine. UTP + N-Acetyl-alpha-D-glucosamine 1-phosphate <=> Diphosphate + UDP-N-acetyl-alpha-D-glucosamine (R00416, EC 2.7.7.23). Catalysed by bifunctional UDP-N-acetylglucosamine pyrophosphorylase / glucosamine-1-phosphate N-acetyltransferase: glmU.
5) UDP-N-acetyl-alpha-D-glucosamine => UDP-N-acetyl-3-(1-carboxyvinyl)-D-glucosamine. Phosphoenolpyruvate + UDP-N-acetyl-alpha-D-glucosamine <=> UDP-N-acetyl-3-(1-carboxyvinyl)-D-glucosamine + Orthophosphate (R00660, EC 2.5.1.7). Catalysed by UDP-N-acetylglucosamine 1-carboxyvinyltransferase: murA (V6B39_22830).
6) UDP-N-acetyl-3-(1-carboxyvinyl)-D-glucosamine => UDP-N-acetylmuramate. UDP-N-acetylmuramate + NAD+ <=> UDP-N-acetyl-3-(1-carboxyvinyl)-D-glucosamine + NADH + H+ (R03191, EC 1.3.1.98). Catalysed by UDP-N-acetylmuramate dehydrogenase: murB (V6B39_10540). Alternatively: UDP-N-acetylmuramate + NADP+ <=> UDP-N-acetyl-3-(1-carboxyvinyl)-D-glucosamine + NADPH + H+ (R03192, EC 1.3.1.98). Catalysed by UDP-N-acetylmuramate dehydrogenase: murB.

## ADP-LDmanHep biosynthesis, sedoheptulose-7P => ADP-LDmanHep (module M00064, complete in this genome)
1) Sedoheptulose 7-phosphate => D-glycero-beta-D-manno-Heptose 7-phosphate. Reaction R05645.
2) D-glycero-beta-D-manno-Heptose 7-phosphate => D-glycero-beta-D-manno-Heptose 1,7-bisphosphate. ATP + D-glycero-beta-D-manno-Heptose 7-phosphate <=> ADP + D-glycero-beta-D-manno-Heptose 1,7-bisphosphate (R05646, EC 2.7.1.167). Catalysed by D-beta-D-heptose 7-phosphate kinase / D-beta-D-heptose 1-phosphate adenosyltransferase: hldE (V6B39_01870).
3) D-glycero-beta-D-manno-Heptose 1,7-bisphosphate => D-glycero-beta-D-manno-Heptose 1-phosphate. D-glycero-beta-D-manno-Heptose 1,7-bisphosphate + H2O <=> D-glycero-beta-D-manno-Heptose 1-phosphate + Orthophosphate (R05647, EC 3.1.3.82). Catalysed by D-glycero-D-manno-heptose 1,7-bisphosphate phosphatase: gmhB (V6B39_04025).
4) D-glycero-beta-D-manno-Heptose 1-phosphate => ADP-D-glycero-beta-D-manno-heptose. ATP + D-glycero-beta-D-manno-Heptose 1-phosphate <=> Diphosphate + ADP-D-glycero-beta-D-manno-heptose (R05644, EC 2.7.7.70). Catalysed by D-beta-D-heptose 7-phosphate kinase / D-beta-D-heptose 1-phosphate adenosyltransferase: hldE.
5) ADP-D-glycero-beta-D-manno-heptose <=> ADP-L-glycero-beta-D-manno-heptose (R05176, EC 5.1.3.20). Catalysed by ADP-L-glycero-D-manno-heptose 6-epimerase: rfaD (V6B39_13140).

## dTDP-L-Rha biosynthesis, Glc-1P => dTDP-L-Rha (module M00793, complete in this genome)
1) D-Glucose 1-phosphate => dTDP-glucose. dTTP + D-Glucose 1-phosphate <=> Diphosphate + dTDP-glucose (R02328, EC 2.7.7.24). Catalysed by glucose-1-phosphate thymidylyltransferase: rfbA (V6B39_12100).
2) dTDP-glucose => dTDP-4-oxo-6-deoxy-D-glucose. dTDP-glucose <=> dTDP-4-oxo-6-deoxy-D-glucose + H2O (R06513, EC 4.2.1.46). Catalysed by dTDP-glucose 4,6-dehydratase: rfbB (V6B39_02930).
3) dTDP-4-oxo-6-deoxy-D-glucose <=> dTDP-4-dehydro-beta-L-rhamnose (R06514, EC 5.1.3.13). Catalysed by dTDP-4-dehydrorhamnose 3,5-epimerase: rfbC (V6B39_12105).
4) dTDP-4-dehydro-beta-L-rhamnose => dTDP-L-rhamnose. Reaction R02777.

## CMP-KDO biosynthesis, ribulose-5P => CMP-KDO (module M00063, complete in this genome)
1) D-Ribulose 5-phosphate => D-Arabinose 5-phosphate. Reaction R01530.
2) D-Arabinose 5-phosphate => 3-Deoxy-D-manno-octulosonate 8-phosphate. 3-Deoxy-D-manno-octulosonate 8-phosphate + Orthophosphate <=> Phosphoenolpyruvate + D-Arabinose 5-phosphate + H2O (R03254, EC 2.5.1.55). Catalysed by 2-dehydro-3-deoxyphosphooctonate aldolase (KDO 8-P synthase): kdsA (V6B39_21845).
3) 3-Deoxy-D-manno-octulosonate 8-phosphate => 3-Deoxy-D-manno-octulosonate. Reaction R03350.
4) 3-Deoxy-D-manno-octulosonate => CMP-3-deoxy-D-manno-octulosonate. CTP + 3-Deoxy-D-manno-octulosonate <=> Diphosphate + CMP-3-deoxy-D-manno-octulosonate (R03351, EC 2.7.7.38). Catalysed by 3-deoxy-manno-octulosonate cytidylyltransferase (CMP-KDO synthetase): kdsB (V6B39_10535).

## UDP-Glc biosynthesis, Glc => UDP-Glc (module M00549, complete in this genome)
1) alpha-D-Glucose => alpha-D-Glucose 6-phosphate. Reaction R01786 or R02189.
2) alpha-D-Glucose 6-phosphate => D-Glucose 1-phosphate. D-Glucose 1-phosphate <=> alpha-D-Glucose 6-phosphate (R00959, EC 5.4.2.2). Catalysed by phosphoglucomutase: pgm (V6B39_16305).
3) D-Glucose 1-phosphate => UDP-glucose. UTP + D-Glucose 1-phosphate <=> Diphosphate + UDP-glucose (R00289, EC 2.7.7.9). Catalysed by UTP--glucose-1-phosphate uridylyltransferase: galU (V6B39_16205).

## Further reactions
UDP-N-acetyl-alpha-D-glucosamine => UDP-2-acetamido-2,6-dideoxy-beta-L-arabino-hexos-4-ulose. UDP-N-acetyl-alpha-D-glucosamine <=> UDP-2-acetamido-2,6-dideoxy-beta-L-arabino-hexos-4-ulose + H2O (R09697, EC 4.2.1.115). Catalysed by UDP-N-acetylglucosamine 4,6-dehydratase: pseB (V6B39_13775).
D-glycero-alpha-D-manno-Heptose 1,7-bisphosphate => D-glycero-alpha-D-manno-Heptose 1-phosphate. D-glycero-alpha-D-manno-Heptose 1,7-bisphosphate + H2O <=> D-glycero-alpha-D-manno-Heptose 1-phosphate + Orthophosphate (R09771, EC 3.1.3.83). Catalysed by D-glycero-D-manno-heptose 1,7-bisphosphate phosphatase: gmhB.
N-Acetylmuramic acid 6-phosphate => N-Acetylmuramate. N-Acetylmuramic acid 6-phosphate + H2O <=> N-Acetylmuramate + Orthophosphate (R11785, EC 3.1.3.105). Catalysed by N-acetyl-D-muramate 6-phosphate phosphatase: mupP (V6B39_12025).
alpha-D-Glucose 6-phosphate <=> D-Fructose 6-phosphate (R13199, EC 5.3.1.9). Catalysed by glucose-6-phosphate isomerase: pgi (V6B39_00165).

## Modules complete in this genome
CMP-KDO biosynthesis, ribulose-5P => CMP-KDO (M00063)
ADP-LDmanHep biosynthesis, sedoheptulose-7P => ADP-LDmanHep (M00064)
UDP-Glc biosynthesis, Glc => UDP-Glc (M00549)
dTDP-L-Rha biosynthesis, Glc-1P => dTDP-L-Rha (M00793)
UDP-GlcNAc biosynthesis, prokaryotes, Fru-6P => UDP-GlcNAc (M00909)
UDP-MurNAc biosynthesis, Fru-6P => UDP-MurNAc (M00995)
UDP-MurNAc biosynthesis, anhMurNAc => UDP-MurNAc (M00996)
